Methane metabolism - Vibrio cholerae O1 IEC224
KEGG pathway vci00680
Organism: Vibrio cholerae O1 IEC224 (Prokaryotes > Bacteria > other Gammaproteobacteria > Vibrio)
Genes are placed on KEGG's reference pathway by orthology. The organism may not use every step.
Class: Metabolism > Energy metabolism

Methane is metabolized principally by methanotrophs and methanogens in the global carbon cycle. Methanotrophs consume methane as the only source of carbon, while methanogens produce methane as a metabolic byproduct. Methylotrophs, which are microorganisms that can obtain energy for growth by oxidizing one-carbon compounds, such as methanol and methane, are situated between methanotrophs and methanogens. Methanogens can obtain energy for growth by converting a limited number of substrates to methane under anaerobic conditions. Three types of methanogenic pathways are known: CO2 to methane, methanol to methane, and acetate to methane. Methanogens use 2-mercaptoethanesulfonate (CoM; coenzyme M) as the terminal methyl carrier in methanogenesis and have four enzymes for CoM biosynthesis. Coenzyme B-Coenzyme M heterodisulfide reductase (Hdr), requiring for the final reaction steps of methanogenic pathway, is divided into two types: cytoplasmic HdrABC in most methanogens and membrane-bound HdrED in Methanosarcina species. In methanotrophs and methyltrophs methane is oxidized to form formaldehyde, which is at the diverging point for further oxidation to CO2 for energy source and assimilation for biosynthesis. There are three pathways that convert formaldehyde to C2 or C3 compounds: serine pathway, ribulose monophosphate pathway, and xylulose monophosphate pathway. The first two pathways are found in prokaryotes and the third is found in yeast. As a special case of methylotrophs, various amines can be used as carbon sources in trimethylamine metabolism.

Serine biosynthesis, glycerate-3P => serine (module M00020, complete in this genome):
(1) 3-Phospho-D-glycerate => 3-Phosphonooxypyruvate. 3-Phospho-D-glycerate + NAD+ <=> 3-Phosphonooxypyruvate + NADH + H+ (R01513, EC 1.1.1.95). Catalysed by D-3-phosphoglycerate dehydrogenase / 2-oxoglutarate reductase: O3Y_11890, O3Y_16483.
(2) 3-Phosphonooxypyruvate => O-Phospho-L-serine. O-Phospho-L-serine + 2-Oxoglutarate <=> 3-Phosphonooxypyruvate + L-Glutamate (R04173, EC 2.6.1.52). Catalysed by phosphoserine aminotransferase: O3Y_05405.
(3) O-Phospho-L-serine => L-Serine. O-Phospho-L-serine + H2O <=> L-Serine + Orthophosphate (R00582, EC 3.1.3.3). Catalysed by phosphoserine phosphatase: serB (O3Y_11240).

Formaldehyde assimilation, serine pathway (module M00346, partly present):
(1) Glycine => L-Serine. 5,10-Methylenetetrahydrofolate + Glycine + H2O <=> Tetrahydrofolate + L-Serine (R00945, EC 2.1.2.1). Catalysed by glycine hydroxymethyltransferase: glyA (O3Y_04375), O3Y_14758.
(2) L-Serine => Hydroxypyruvate. L-Serine + Glyoxylate <=> Hydroxypyruvate + Glycine (R00588, EC 2.6.1.45). Catalysed by alanine-glyoxylate transaminase / serine-glyoxylate transaminase / serine-pyruvate transaminase: O3Y_01805.
(3) Hydroxypyruvate => D-Glycerate. D-Glycerate + NAD+ <=> Hydroxypyruvate + NADH + H+ (R01388, EC 1.1.1.29). Catalysed by glycerate dehydrogenase: O3Y_11990.
(4) D-Glycerate => 2-Phospho-D-glycerate. Reaction R08572. No gene is listed for this step.
(5) 2-Phospho-D-glycerate <=> Phosphoenolpyruvate. 2-Phospho-D-glycerate <=> Phosphoenolpyruvate + H2O (R00658, EC 4.2.1.11). Catalysed by enolase 1/2/3: eno (O3Y_11730).
(6) Phosphoenolpyruvate => Oxaloacetate. Orthophosphate + Oxaloacetate <=> H2O + Phosphoenolpyruvate + CO2 (R00345, EC 4.1.1.31). Catalysed by phosphoenolpyruvate carboxylase: O3Y_12670.
(7) Oxaloacetate => (S)-Malate. (S)-Malate + NAD+ <=> Oxaloacetate + NADH + H+ (R00342, EC 1.1.1.37). Catalysed by malate dehydrogenase: O3Y_02000.
(8) (S)-Malate => L-Malyl-CoA. Reaction R01256. No gene is listed for this step.
(9) L-Malyl-CoA => Glyoxylate. Reaction R00473. No gene is listed for this step.
(10) Glyoxylate => Glycine. Reaction R00588 (O3Y_01805), as in step 2 of module M00346.

Formaldehyde assimilation, xylulose monophosphate pathway (module M00344, partly present):
(1) Formaldehyde => Glycerone. Reaction R01440. No gene is listed for this step.
(2) Glycerone => Glycerone phosphate. Reaction R01011. No gene is listed for this step.
(3) Glycerone phosphate <=> D-Fructose 1,6-bisphosphate. D-Fructose 1,6-bisphosphate <=> Glycerone phosphate + D-Glyceraldehyde 3-phosphate (R01068, EC 4.1.2.13). Catalysed by fructose-bisphosphate aldolase, class II: O3Y_02230.
(4) D-Fructose 1,6-bisphosphate => D-Fructose 6-phosphate. D-Fructose 1,6-bisphosphate + H2O <=> D-Fructose 6-phosphate + Orthophosphate (R00762, EC 3.1.3.11). Catalysed by fructose-1,6-bisphosphatase II: glpX (O3Y_12855); fructose-1,6-bisphosphatase I: O3Y_12175.

Further reactions:
Acetate <=> Acetyl phosphate. ATP + Acetate <=> ADP + Acetyl phosphate (R00315, EC 2.7.2.1). Catalysed by acetate kinase: O3Y_05110, O3Y_14558.
Acetyl phosphate <=> Acetyl-CoA. Acetyl-CoA + Orthophosphate <=> CoA + Acetyl phosphate (R00230, EC 2.3.1.8). Catalysed by phosphate acetyltransferase: O3Y_05105.
Acetate <=> Acetyl-CoA. ATP + Acetate + CoA <=> AMP + Diphosphate + Acetyl-CoA (R00235, EC 6.2.1.1). Catalysed by acetyl-CoA synthetase: O3Y_01385.
(2R)-3-Sulfolactate => 3-Sulfopyruvate. (2R)-3-Sulfolactate + NAD+ <=> 3-Sulfopyruvate + NADH + H+ (R07136, EC 1.1.1.37). Catalysed by malate dehydrogenase: O3Y_02000.
D-Fructose 6-phosphate => D-Fructose 1,6-bisphosphate. ATP + D-Fructose 6-phosphate <=> ADP + D-Fructose 1,6-bisphosphate (R00756, EC 2.7.1.11). Catalysed by 6-phosphofructokinase 1: O3Y_12860.
L-Serine => 5,10-Methylenetetrahydromethanopterin. L-Serine + 5,6,7,8-Tetrahydromethanopterin <=> 5,10-Methylenetetrahydromethanopterin + Glycine + H2O (R09099, EC 2.1.2.1). Catalysed by glycine hydroxymethyltransferase: glyA, O3Y_14758.
2-Phospho-D-glycerate <=> 3-Phospho-D-glycerate (R01518, EC 5.4.2.12). Catalysed by 2,3-bisphosphoglycerate-independent phosphoglycerate mutase: O3Y_01550.
Formate => CO2. Formate + NAD+ <=> H+ + CO2 + NADH (R00519, EC 1.17.1.9). Catalysed by formate dehydrogenase major subunit: O3Y_07345; formate dehydrogenase iron-sulfur subunit: O3Y_07340; formate dehydrogenase subunit gamma: O3Y_07335.
Pyruvate => Phosphoenolpyruvate. ATP + Pyruvate + H2O <=> AMP + Phosphoenolpyruvate + Orthophosphate (R00199, EC 2.7.9.2). Catalysed by pyruvate, water dikinase: O3Y_18113.
Trimethylamine N-oxide => Trimethylamine. Trimethylamine + 2 Ferricytochrome c + H2O <=> Trimethylamine N-oxide + 2 Ferrocytochrome c + 2 H+ (R02560, EC 1.7.2.3). Catalysed by trimethylamine-N-oxide reductase (cytochrome c): O3Y_08220; trimethylamine-N-oxide reductase (cytochrome c): O3Y_09425.

Other genes on the map:
O3Y_08225: cytochrome c-type protein TorC [K03532]
torD (O3Y_08360): chaperone protein TorD [K03533]
O3Y_09430: cytochrome c-type protein YecK [K07821]

Compounds on the reference map, across all species:
CO2; Pyruvate; Acetyl-CoA; Acetate; Oxaloacetate; Glycine; Glyoxylate; Formate; L-Serine; Formaldehyde; Phosphoenolpyruvate; L-Tyrosine; D-Fructose 6-phosphate; Tetrahydrofolate; Glycerone phosphate; D-Glyceraldehyde 3-phosphate; Methanol; 5,10-Methylenetetrahydrofolate; (S)-Malate; Hydroxypyruvate; Glycerone; 3-Phospho-D-glycerate; D-Ribulose 5-phosphate; Methylamine; Acetyl phosphate; D-Xylulose 5-phosphate; CO; D-Glycerate; 2-Oxoadipate; D-Fructose 1,6-bisphosphate; Tyramine; Dimethylamine; Trimethylamine; Sulfoacetaldehyde; 2-Phospho-D-glycerate; Methanofuran; Coenzyme F420; Formylmethanofuran; O-Phospho-L-serine; S-Formylglutathione; N-Methyl-L-glutamate; Reduced coenzyme F420; Trimethylamine N-oxide; 5,6,7,8-Tetrahydromethanopterin; 5-Formyl-5,6,7,8-tetrahydromethanopterin; Methane; 3-Phosphonooxypyruvate; Coenzyme M; 2-(Methylthio)ethanesulfonate; 5,10-Methenyltetrahydromethanopterin; L-Malyl-CoA; 5,10-Methylenetetrahydromethanopterin; 5-Methyl-5,6,7,8-tetrahydromethanopterin; Coenzyme B; 5-Amino-6-(1-D-ribitylamino)uracil; Coenzyme M 7-mercaptoheptanoylthreonine-phosphate heterodisulfide; 3-Sulfopyruvate; D-arabino-Hex-3-ulose 6-phosphate; (2R)-O-Phospho-3-sulfolactate; (2R)-3-Sulfolactate; S-(Hydroxymethyl)glutathione; (R)-(Homo)2-citrate; 2-Oxopimelate; 2-Oxosuberate; 7-Oxoheptanoic acid; 7-Mercaptoheptanoic acid; 7-Mercaptoheptanoylthreonine; (-)-threo-Iso(homo)2-citrate; (R)-(Homo)3-citrate; (-)-threo-Iso(homo)3-citrate; 5-Methyl-H4SPT; Tetrahydrosarcinapterin; Coenzyme F420-3; Coenzyme F420-1; Coenzyme F420-0; 7,8-Didemethyl-8-hydroxy-5-deazariboflavin; (2S)-Lactyl-2-diphospho-5'-guanosine; (2S)-2-Phospholactate; cis-(Homo)2-aconitate; cis-(Homo)3-aconitate; gamma-Glutamyltyramine; (5-Formylfuran-3-yl)methyl phosphate; [5-(Aminomethyl)furan-3-yl]methyl phosphate; [5-(Aminomethyl)furan-3-yl]methyl diphosphate; (4-{4-[2-(gamma-L-Glutamylamino)ethyl]phenoxymethyl}furan-2-yl)methanamine; 5-Amino-5-(4-hydroxybenzyl)-6-(D-ribitylimino)-5,6-dihydrouracil; Dehydro coenzyme F420-0; Enolpyruvoyl-2-diphospho-5'-guanosine

Modules complete in this genome:
Serine biosynthesis, glycerate-3P => serine (M00020)

Related pathways:
Glycolysis / Gluconeogenesis; Pentose phosphate pathway; Glycine, serine and threonine metabolism; Lysine biosynthesis; Glyoxylate and dicarboxylate metabolism; Other carbon fixation pathways; Riboflavin metabolism; Folate biosynthesis; Nitrogen metabolism; Sulfur metabolism
